Vitamin B12 metabolism in Fusobacterium nucleatum subsp. vincentii 3_1_36A2
Subsystem of AGORA 1.03 Fusobacterium nucleatum subsp. vincentii 3_1_36A2, a genome-scale metabolic model of Fusobacterium nucleatum subsp. vincentii 3_1_36A2. It holds 32 reactions and 23 genes.

reaction | equation | compartment | EC | gene rule | PMID
Cobinamide adenyltransferase | ATP + Cobinamide + H+ <-> Adenosyl cobinamide + triphosphate(5-) | cytosol | 2.5.1.17 | 68766.4.peg.127 or 68766.4.peg.1412 | -
Adenosyl cobinamide kinase | Adenosyl cobinamide + ATP -> Adenosyl cobinamide phosphate + ADP + H+ | cytosol | 2.7.1.156 | 68766.4.peg.1026 | -
Adenosyl cobinamide phosphate guanyltransferase | Adenosyl cobinamide phosphate + GTP + H+ -> Adenosine-GDP-cobinamide + Diphosphate | cytosol | 2.7.7.62 | 68766.4.peg.1026 | -
Adenosylcobalamin 5-phosphate synthase | Adenosine-GDP-cobinamide + N1-(alpha-D-ribosyl)-5,6-dimethylbenzimidazole -> Adenosylcobalamin + GMP + H+ | cytosol | 2.7.8.26 | 68766.4.peg.1025 | -
cob(I)alamin adenosyltransferase | ATP + Cob(I)alamin + H+ <-> Adenosylcobalamin + triphosphate(5-) | cytosol | 2.5.1.17 | 68766.4.peg.127 or 68766.4.peg.1412 | -
Adenosyl cobinamide kinase (GTP) | Adenosyl cobinamide + GTP -> Adenosyl cobinamide phosphate + GDP + H+ | cytosol | - | 68766.4.peg.1026 | -
precorrin-3B C17-methyltransferase | S-Adenosyl-L-methionine + Precorrin 3B -> S-Adenosyl-L-homocysteine + 3 H+ + Precorrin 4 | cytosol | 2.1.1.131 | 68766.4.peg.1057 | -
precorrin-4 C11-methyltransferase | S-Adenosyl-L-methionine + Precorrin 4 -> S-Adenosyl-L-homocysteine + H+ + Precorrin 5 | cytosol | 2.1.1.133 | 68766.4.peg.1066 | -
precorrin-6A reductase | H+ + NADPH + Precorrin 6A -> NADP+ + Precorrin 6B | cytosol | 1.3.1.54 | 68766.4.peg.1056 | -
precorrin-6Y C5,15-methyltransferase (decarboxylating) | 2 S-Adenosyl-L-methionine + Precorrin 6B -> 2 S-Adenosyl-L-homocysteine + CO2 + 2 H+ + Precorrin 8 | cytosol | 2.1.1.132 | 68766.4.peg.1073 or 68766.4.peg.1071 | -
precorrin-8X methylmutase | H+ + Precorrin 8 -> Hydrogenobyrinate | cytosol | 5.4.99.61 | 68766.4.peg.1077 | -
Hydrogenobyrinate  <=> Hydrogenobyrinate a,c diamide | 2 ATP + 2 L-glutamine + H2O + Hydrogenobyrinate -> 2 ADP + 2 L-glutamate(1-) + H+ + Hydrogenobyrinate a,c diamide + Diphosphate | cytosol | - | 68766.4.peg.1079 | -
alpha-ribazole 5-phosphate phosphatase | N1-(5-Phospho-alpha-D-ribosyl)-5,6-dimethylbenzimidazole + H2O -> phosphate + N1-(alpha-D-ribosyl)-5,6-dimethylbenzimidazole | cytosol | 3.1.3.73 | 68766.4.peg.1024 | -
threonine-phosphate decarboxylase | H+ + L-Threonine O-3-phosphate -> D-1-Aminopropan-2-ol O-phosphate + CO2 | cytosol | - | 68766.4.peg.1083 or 68766.4.peg.1082 | -
adenosylcobinamide-phosphate synthase | adenosyl-cobyric acid + D-1-Aminopropan-2-ol O-phosphate + ATP -> Adenosyl cobinamide phosphate + ADP + H+ + phosphate | cytosol | 6.3.1.10 | 68766.4.peg.1084 | -
uroporphyrinogen methyltransferase | 2 S-Adenosyl-L-methionine + Uroporphyrinogen III -> 2 S-Adenosyl-L-homocysteine + dihydrosirohydrochlorin + H+ | cytosol | 2.1.1.107 | 68766.4.peg.1281 | -
precorrin-2 C20-methyltransferase | S-Adenosyl-L-methionine + dihydrosirohydrochlorin -> S-Adenosyl-L-homocysteine + H+ + Precorrin 3 A | cytosol | 2.1.1.130 | 68766.4.peg.1067 | -
sirohydrochlorin dehydrogenase (NAD) | dihydrosirohydrochlorin + NAD+ -> H+ + NADH + sirohydrochlorin | cytosol | 1.3.1.76 | 68766.4.peg.1281 or 68766.4.peg.722 | -
sirohydrochlorin cobaltochelatase, irreversible | Co2+ + sirohydrochlorin -> cobalt-precorrin 2 + H+ | cytosol | - | 68766.4.peg.1365 | -
precorrin-2 C20-methyltransferase | S-Adenosyl-L-methionine + cobalt-precorrin 2 -> S-Adenosyl-L-homocysteine + cobalt-precorrin 3 + H+ | cytosol | 2.1.1.151 | 68766.4.peg.1067 | -
precorrin-3B C17-methyltransferase | S-Adenosyl-L-methionine + cobalt-precorrin 3 -> S-Adenosyl-L-homocysteine + cobalt-precorrin 4 | cytosol | 2.1.1.131 | 68766.4.peg.1057 | -
precorrin-4 C11-methyltransferase | S-Adenosyl-L-methionine + cobalt-precorrin 4 -> S-Adenosyl-L-homocysteine + cobalt-precorrin 5 + H+ | cytosol | 2.1.1.133 | 68766.4.peg.1066 | -
precorrin-5 C1-methyltransferase | S-Adenosyl-L-methionine + cobalt-precorrin 5 + H2O -> acetaldehyde + S-Adenosyl-L-homocysteine + cobalt-precorrin 6 + H+ | cytosol | 2.1.1.- | 68766.4.peg.1058 | -
precorrin-6A reductase | cobalt-precorrin 6 + H+ + NADPH -> cobalt-dihydro-precorrin 6 + NADP+ | cytosol | 1.3.1.54 | 68766.4.peg.1056 | -
precorrin-6Y C5,15-methyltransferase (decarboxylating) | 2 S-Adenosyl-L-methionine + cobalt-dihydro-precorrin 6 -> 2 S-Adenosyl-L-homocysteine + CO2 + cobalt-precorrin 8 + H+ | cytosol | 2.1.1.132 | 68766.4.peg.1071 | -
precorrin-8X methylmutase | cobalt-precorrin 8 <-> Cobyrinate | cytosol | 5.4.99.60 | 68766.4.peg.1077 | -
Cob(II)yrinate a,c-diamide synthase (glutamine-hydrolysing) | 2 ATP + Cobyrinate + 2 L-glutamine + H2O -> 2 ADP + Cob(II)yrinate a,c diamide + 2 L-glutamate(1-) + H+ + Diphosphate | cytosol | - | 68766.4.peg.1079 | -
cob(II)yrinic acid a,c-diamide reductase | 2 Cob(II)yrinate a,c diamide + NADH -> 2 Cob(I)yrinate a,c diamide + H+ + NAD+ | cytosol | - | 68766.4.peg.1022 | -
cob(I)yrinic acid a,c-diamide adenosyltransferase | ATP + Cob(I)yrinate a,c diamide + H+ -> Adenosyl cobyrinate diamide + triphosphate(5-) | cytosol | 2.5.1.17 | 68766.4.peg.127 or 68766.4.peg.1412 | -
adenosylcobyric acid synthase (glutamine-hydrolysing) | Adenosyl cobyrinate diamide + 4 ATP + 4 L-glutamine + 4 H2O -> adenosyl-cobyric acid + 4 ADP + 4 L-glutamate(1-) + 4 H+ + 4 phosphate | cytosol | 6.3.5.10 | 68766.4.peg.1086 or 68766.4.peg.2107 | -
adenosylcobinamide-phosphate synthase | adenosyl-cobyric acid + 1-Aminopropan-2-ol + ATP -> Adenosyl cobinamide + ADP + H+ + phosphate | cytosol | 6.3.1.10 | 68766.4.peg.1084 | -
sirohydrochlorin ferrochelatase | Fe2+ + sirohydrochlorin -> 3 H+ + Siroheme | cytosol | 4.99.1.4 | 68766.4.peg.722 | -